Tyrosine metabolism in Bosea thiooxidans DSM 9653
Subsystem of EMBL GEMs Bosea thiooxidans DSM 9653, a genome-scale metabolic model of Bosea thiooxidans DSM 9653. It holds 6 reactions and 5 genes.
The model file names no subsystems; reactions are grouped by the subsystem or pathway that their identifiers have in BiGG, VMH, KEGG or MetaCyc, so a group may be only a fragment of its pathway.

- 3-(4-Hydroxyphenyl)pyruvate + O2 → CO2 + Homogentisate in the cytosol. 4 Hydroxyphenylpyruvateoxygen oxidoreductase (EC 1.13.11.27), encoded by WP_055727310.1.
- O2 + Homogentisate → H+ + 4 Maleylacetoacetate in the cytosol. Homogentisateoxygen 1 2 oxidoreductase  decyclizing (EC 1.13.11.5), encoded by WP_055726416.1.
- 4 Maleylacetoacetate → 4 Fumarylacetoacetate in the cytosol. Maleylacetoacetate isomerase (EC 5.2.1.2), encoded by WP_055728022.1.
- H2O + 4 Fumarylacetoacetate → Acetoacetate + Fumarate + H+ in the cytosol. Fumarylacetoacetase (EC 3.7.1.2), no gene assigned.
- 2-Hydroxyhepta-2-4-dienedioate ⇌ 2-Oxohept-3-ene-1,7-dioate in the cytosol. 2-hydroxyhepta-2,4-diene-1,7-dioate isomerase, encoded by WP_055726336.1.
- H2O + 2-Oxohept-3-ene-1,7-dioate → 2,4-Dihydroxyhept-2-enedioate in the cytosol. 2-oxo-hept-3-ene-1,7-dioate hydratase (EC 4.2.1.-), encoded by WP_055730531.1.